486.36 (emmamglass/PATHGENN): Selenocompound metabolism
Organism: Neisseria lactamica
5 reactions and 18 genes.
The model file names no subsystems; reactions are grouped by the subsystem or pathway that their identifiers have in BiGG, VMH, KEGG or MetaCyc, so a group may be only a fragment of its pathway.
Identifiers like sen:SACE_1473 are KEGG genes, often of other species, which seem to stand in for this genome's matching genes.

- Selenate + ATP <=> Adenylylselenate + PPi in the cytosol. ATP:selenate adenylyltransferase (EC 2.7.7.4), encoded by sen:SACE_1473 or taz:TREAZ_1731 or met:M446_5479 or rpa:RPA0753 or sno:Snov_3279 or nmt:NMV_1236 or trb:HB776_07385 or pmob:HG718_01310 or nme:NMB1154.
- Selenocystathionine + H2O <=> Selenohomocysteine + NH3 + Pyruvate in the cytosol. Selenocystathionine L-homocysteine-lyase (deaminating) (EC 4.4.1.8), encoded by nla:NLA_14270.
- 5-Methyltetrahydropteroyltri-L-glutamate + Selenohomocysteine <=> Selenomethionine + Tetrahydropteroyltri-L-glutamate in the cytosol. 5-methyltetrahydropteroyltri-L-glutamate:L-selenohomocysteine Se-methyltransferase (EC 2.1.1.13, 2.1.1.14), encoded by nmn:NMCC_0887 or daa:AKL17_2636.
- Selenite + 3 NADPH + 4 H+ <=> 3 H2O + 3 NADP + Selenide in the cytosol. Hydrogen selenide:NADP+ oxidoreductase (EC 1.8.1.-, 1.8.1.9), encoded by hdl:HALDL1_09755 or sali:L593_11230 or myv:G155_13275 or ipo:Ilyop_2474 or nla:NLA_11590 or git:C6V83_10585.
- Methylselenic acid + 2 NADPH + 3 H+ <=> Methaneselenol + 2 H2O + 2 NADP in the cytosol. methaneselenol:NADP+ oxidoreductase (EC 1.8.1.9), encoded by hdl:HALDL1_09755 or sali:L593_11230 or myv:G155_13275 or ipo:Ilyop_2474 or nla:NLA_11590 or git:C6V83_10585.

Genes: sen:SACE_1473, taz:TREAZ_1731, met:M446_5479, rpa:RPA0753, sno:Snov_3279, nmt:NMV_1236, trb:HB776_07385, pmob:HG718_01310, nme:NMB1154, nla:NLA_14270, nmn:NMCC_0887, daa:AKL17_2636, hdl:HALDL1_09755, sali:L593_11230, myv:G155_13275, ipo:Ilyop_2474, nla:NLA_11590, git:C6V83_10585